Tyrosine, Tryptophan, and Phenylalanine Metabolism in an organism or community that the file does not name
Subsystem of B_bin.31 (SizheQiu/OralMicroIX), a genome-scale metabolic model of an organism or community that the file does not name. It holds 10 reactions and 10 genes.
The model file names no subsystems; reactions are grouped by the subsystem or pathway that their identifiers have in BiGG, VMH, KEGG or MetaCyc, so a group may be only a fragment of its pathway.

1. 3-deoxy-D-arabino-heptulosonate 7-phosphate synthetase (DDPA), EC 2.5.1.54
   D-Erythrose 4-phosphate + H2O + Phosphoenolpyruvate → 2-Dehydro-3-deoxy-D-arabino-heptonate 7-phosphate + Phosphate  (cytosol)
   Genes: k141_2450824_length_1597_cov_2_6573_1

2. 3-dehydroquinate dehydratase, irreversible (DHQTi), EC 4.2.1.10
   3-Dehydroquinate → 3-Dehydroshikimate + H2O  (cytosol)
   Genes: k141_121056_length_1056_cov_5_6634_1 or k141_1969461_length_11297_cov_13_3735_9 or k141_241628_length_1419_cov_5_3826_1

3. Shikimate dehydrogenase (SHK3Dr), EC 1.1.1.25, 1.1.1.282
   3-Dehydroshikimate + H+ + Nicotinamide adenine dinucleotide phosphate - reduced ⇌ Nicotinamide adenine dinucleotide phosphate + Shikimate  (cytosol)
   Genes: k141_1199363_length_1572_cov_3_6226_1

4. Shikimate kinase (SHKK), EC 2.7.1.71
   ATP + Shikimate → ADP + H+ + Shikimate 5-phosphate  (cytosol)
   Genes: k141_1139221_length_7681_cov_11_9679_2

5. 3-phosphoshikimate 1-carboxyvinyltransferase (PSCVT), EC 2.5.1.19
   Phosphoenolpyruvate + Shikimate 5-phosphate ⇌ 5-O-(1-Carboxyvinyl)-3-phosphoshikimate + Phosphate  (cytosol)

6. Chorismate synthase (CHORS), EC 4.2.3.5
   5-O-(1-Carboxyvinyl)-3-phosphoshikimate → Chorismate + Phosphate  (cytosol)
   Genes: k141_1139221_length_7681_cov_11_9679_1

7. Chorismate mutase (CHORM), EC 5.4.99.5
   Chorismate → Prephenate  (cytosol)
   Genes: k141_2450824_length_1597_cov_2_6573_1

8. Prephenate dehydrogenase  NADP (PPND2), EC 1.3.1.13
   Nicotinamide adenine dinucleotide phosphate + Prephenate → 3-(4-Hydroxyphenyl)pyruvate + CO2 + Nicotinamide adenine dinucleotide phosphate - reduced  (cytosol)

9. Tyrosine transaminase (TYRTA), EC 2.6.1.1, 2.6.1.5, 2.6.1.57, 2.6.1.9
   2-Oxoglutarate + L-Tyrosine ⇌ 3-(4-Hydroxyphenyl)pyruvate + L-Glutamate  (cytosol)
   Genes: k141_1523641_length_2576_cov_7_5211_1 or k141_2274230_length_4297_cov_13_3749_1 or k141_3275475_length_12223_cov_15_0000_1

10. Phenylalanine transaminase (PHETA1), EC 2.6.1.1, 2.6.1.5, 2.6.1.57, 2.6.1.9
   2-Oxoglutarate + L-Phenylalanine ⇌ L-Glutamate + Phenylpyruvate  (cytosol)
   Genes: k141_1523641_length_2576_cov_7_5211_1 or k141_2274230_length_4297_cov_13_3749_1 or k141_3275475_length_12223_cov_15_0000_1